Biosynthesis of secondary metabolites - Mycobacterium paragordonae (part 1 of 3)
KEGG pathway mpag01110
Organism: Mycobacterium paragordonae (Prokaryotes > Bacteria > Actinomycetota > Mycobacterium)
Projected from a reference pathway through KEGG orthologs, so not all of it need apply to this organism.
Class: Pathway map

Valine/isoleucine biosynthesis, pyruvate => valine / 2-oxobutanoate => isoleucine (module M00019, complete in this genome):
(1) Pyruvate <=> (S)-2-Acetolactate. (S)-2-Acetolactate + CO2 <=> 2 Pyruvate (R00226, EC 2.2.1.6). Catalysed by acetolactate synthase I/II/III large subunit: C0J29_02765, C0J29_05920, C0J29_10000, C0J29_18980, C0J29_27335; acetolactate synthase I/III small subunit: C0J29_10005.
(2) (S)-2-Acetolactate <=> 3-Hydroxy-3-methyl-2-oxobutanoic acid (R05071, EC 1.1.1.86). Catalysed by ketol-acid reductoisomerase: C0J29_10010.
(3) 3-Hydroxy-3-methyl-2-oxobutanoic acid <=> (R)-2,3-Dihydroxy-3-methylbutanoate. (R)-2,3-Dihydroxy-3-methylbutanoate + NADP+ <=> 3-Hydroxy-3-methyl-2-oxobutanoic acid + NADPH + H+ (R04440, EC 1.1.1.86). Catalysed by ketol-acid reductoisomerase: C0J29_10010.
- Alternative to steps 2-3: (S)-2-Acetolactate => (R)-2,3-Dihydroxy-3-methylbutanoate. (R)-2,3-Dihydroxy-3-methylbutanoate + NADP+ <=> (S)-2-Acetolactate + NADPH + H+ (R04439, EC 1.1.1.86). Catalysed by ketol-acid reductoisomerase: C0J29_10010.
(4) (R)-2,3-Dihydroxy-3-methylbutanoate <=> 3-Methyl-2-oxobutanoic acid. (R)-2,3-Dihydroxy-3-methylbutanoate <=> 3-Methyl-2-oxobutanoic acid + H2O (R04441, EC 4.2.1.9). Catalysed by dihydroxy-acid dehydratase: ilvD (C0J29_02385).
(5) 3-Methyl-2-oxobutanoic acid <=> L-Valine. L-Valine + 2-Oxoglutarate <=> 3-Methyl-2-oxobutanoic acid + L-Glutamate (R01214, EC 2.6.1.42). Catalysed by branched-chain amino acid aminotransferase: C0J29_18290.
(6) New starting compound: 2-Oxobutanoate <=> (S)-2-Aceto-2-hydroxybutanoate. Pyruvate + 2-Oxobutanoate <=> (S)-2-Aceto-2-hydroxybutanoate + CO2 (R08648, EC 2.2.1.6). Catalysed by acetolactate synthase I/II/III large subunit: C0J29_02765, C0J29_05920, C0J29_10000, C0J29_18980, C0J29_27335; acetolactate synthase I/III small subunit: C0J29_10005.
(7) (S)-2-Aceto-2-hydroxybutanoate <=> (R)-3-Hydroxy-3-methyl-2-oxopentanoate (R05069, EC 1.1.1.86). Catalysed by ketol-acid reductoisomerase: C0J29_10010.
(8) (R)-3-Hydroxy-3-methyl-2-oxopentanoate <=> (R)-2,3-Dihydroxy-3-methylpentanoate. (R)-2,3-Dihydroxy-3-methylpentanoate + NADP+ <=> (R)-3-Hydroxy-3-methyl-2-oxopentanoate + NADPH + H+ (R05068, EC 1.1.1.86). Catalysed by ketol-acid reductoisomerase: C0J29_10010.
(9) (R)-2,3-Dihydroxy-3-methylpentanoate <=> (S)-3-Methyl-2-oxopentanoic acid. (R)-2,3-Dihydroxy-3-methylpentanoate <=> (S)-3-Methyl-2-oxopentanoic acid + H2O (R05070, EC 4.2.1.9). Catalysed by dihydroxy-acid dehydratase: ilvD.
(10) (S)-3-Methyl-2-oxopentanoic acid <=> L-Isoleucine. L-Isoleucine + 2-Oxoglutarate <=> (S)-3-Methyl-2-oxopentanoic acid + L-Glutamate (R02199, EC 2.6.1.42). Catalysed by branched-chain amino acid aminotransferase: C0J29_18290.

Histidine biosynthesis, PRPP => histidine (module M00026, complete in this genome):
(1) 5-Phospho-alpha-D-ribose 1-diphosphate <=> 1-(5-Phospho-D-ribosyl)-ATP. 1-(5-Phospho-D-ribosyl)-ATP + Diphosphate <=> ATP + 5-Phospho-alpha-D-ribose 1-diphosphate (R01071, EC 2.4.2.17). Catalysed by ATP phosphoribosyltransferase: C0J29_17615.
(2) 1-(5-Phospho-D-ribosyl)-ATP <=> Phosphoribosyl-AMP. 1-(5-Phospho-D-ribosyl)-ATP + H2O <=> Phosphoribosyl-AMP + Diphosphate (R04035, EC 3.6.1.31). Catalysed by phosphoribosyl-ATP pyrophosphohydrolase: C0J29_17620.
(3) Phosphoribosyl-AMP <=> 5-(5-Phospho-D-ribosylaminoformimino)-1-(5-phosphoribosyl)-imidazole-4-carboxamide. Phosphoribosyl-AMP + H2O <=> 5-(5-Phospho-D-ribosylaminoformimino)-1-(5-phosphoribosyl)-imidazole-4-carboxamide (R04037, EC 3.5.4.19). Catalysed by phosphoribosyl-AMP cyclohydrolase: C0J29_13630.
(4) 5-(5-Phospho-D-ribosylaminoformimino)-1-(5-phosphoribosyl)-imidazole-4-carboxamide <=> N-(5'-Phospho-D-1'-ribulosylformimino)-5-amino-1-(5''-phospho-D-ribosyl)-4-imidazolecarboxamide (R04640, EC 5.3.1.16). Catalysed by phosphoribosyl isomerase A: C0J29_13615.
(5) N-(5'-Phospho-D-1'-ribulosylformimino)-5-amino-1-(5''-phospho-D-ribosyl)-4-imidazolecarboxamide <=> D-erythro-1-(Imidazol-4-yl)glycerol 3-phosphate. N-(5'-Phospho-D-1'-ribulosylformimino)-5-amino-1-(5''-phospho-D-ribosyl)-4-imidazolecarboxamide + L-Glutamine <=> D-erythro-1-(Imidazol-4-yl)glycerol 3-phosphate + 1-(5'-Phosphoribosyl)-5-amino-4-imidazolecarboxamide + L-Glutamate (R04558, EC 4.3.2.10). Catalysed by imidazole glycerol-phosphate synthase subunit HisF: C0J29_13625; imidazole glycerol-phosphate synthase subunit HisH: C0J29_13610.
(6) D-erythro-1-(Imidazol-4-yl)glycerol 3-phosphate <=> 3-(Imidazol-4-yl)-2-oxopropyl phosphate. D-erythro-1-(Imidazol-4-yl)glycerol 3-phosphate <=> 3-(Imidazol-4-yl)-2-oxopropyl phosphate + H2O (R03457, EC 4.2.1.19). Catalysed by imidazoleglycerol-phosphate dehydratase: C0J29_13605.
(7) 3-(Imidazol-4-yl)-2-oxopropyl phosphate <=> L-Histidinol phosphate. L-Histidinol phosphate + 2-Oxoglutarate <=> 3-(Imidazol-4-yl)-2-oxopropyl phosphate + L-Glutamate (R03243, EC 2.6.1.9). Catalysed by histidinol-phosphate aminotransferase: C0J29_05935, C0J29_13600, C0J29_18505, C0J29_29410.
(8) L-Histidinol phosphate <=> L-Histidinol. L-Histidinol phosphate + H2O <=> L-Histidinol + Orthophosphate (R03013, EC 3.1.3.15). Catalysed by histidinol-phosphatase: hisN (C0J29_08325).
(9) L-Histidinol <=> L-Histidinal. L-Histidinol + NAD+ <=> L-Histidinal + NADH + H+ (R03012, EC 1.1.1.23). Catalysed by histidinol dehydrogenase: hisD (C0J29_13595).
(10) L-Histidinal <=> L-Histidine. L-Histidinal + H2O + NAD+ <=> L-Histidine + NADH + H+ (R01163, EC 1.1.1.23). Catalysed by histidinol dehydrogenase: hisD.

C5 isoprenoid biosynthesis, non-mevalonate pathway (module M00096, complete in this genome):
(1) D-Glyceraldehyde 3-phosphate + Pyruvate <=> 1-Deoxy-D-xylulose 5-phosphate. Pyruvate + D-Glyceraldehyde 3-phosphate <=> 1-Deoxy-D-xylulose 5-phosphate + CO2 (R05636, EC 2.2.1.7). Catalysed by 1-deoxy-D-xylulose-5-phosphate synthase: dxs (C0J29_11595).
(2) 1-Deoxy-D-xylulose 5-phosphate <=> 2-C-Methyl-D-erythritol 4-phosphate. 2-C-Methyl-D-erythritol 4-phosphate + NADP+ <=> 1-Deoxy-D-xylulose 5-phosphate + NADPH + H+ (R05688, EC 1.1.1.267). Catalysed by 1-deoxy-D-xylulose-5-phosphate reductoisomerase: C0J29_10680.
(3) 2-C-Methyl-D-erythritol 4-phosphate <=> 4-(Cytidine 5'-diphospho)-2-C-methyl-D-erythritol. 2-C-Methyl-D-erythritol 4-phosphate + CTP <=> 4-(Cytidine 5'-diphospho)-2-C-methyl-D-erythritol + Diphosphate (R05633, EC 2.7.7.60). Catalysed by 2-C-methyl-D-erythritol 4-phosphate cytidylyltransferase: C0J29_27930.
(4) 4-(Cytidine 5'-diphospho)-2-C-methyl-D-erythritol <=> 2-Phospho-4-(cytidine 5'-diphospho)-2-C-methyl-D-erythritol. 4-(Cytidine 5'-diphospho)-2-C-methyl-D-erythritol + ATP <=> 2-Phospho-4-(cytidine 5'-diphospho)-2-C-methyl-D-erythritol + ADP (R05634, EC 2.7.1.148). Catalysed by 4-diphosphocytidyl-2-C-methyl-D-erythritol kinase: C0J29_24670.
(5) 2-Phospho-4-(cytidine 5'-diphospho)-2-C-methyl-D-erythritol <=> 2-C-Methyl-D-erythritol 2,4-cyclodiphosphate. 2-Phospho-4-(cytidine 5'-diphospho)-2-C-methyl-D-erythritol <=> 2-C-Methyl-D-erythritol 2,4-cyclodiphosphate + CMP (R05637, EC 4.6.1.12). Catalysed by 2-C-methyl-D-erythritol 2,4-cyclodiphosphate synthase: C0J29_27925.
(6) 2-C-Methyl-D-erythritol 2,4-cyclodiphosphate <=> 1-Hydroxy-2-methyl-2-butenyl 4-diphosphate. 2-C-Methyl-D-erythritol 2,4-cyclodiphosphate + 2 Reduced ferredoxin <=> 1-Hydroxy-2-methyl-2-butenyl 4-diphosphate + H2O + 2 Oxidized ferredoxin (R08689, EC 1.17.7.1). Catalysed by (E)-4-hydroxy-3-methylbut-2-enyl-diphosphate synthase: C0J29_10690. Alternatively: 1-Hydroxy-2-methyl-2-butenyl 4-diphosphate + H2O + Oxidized flavodoxin <=> 2-C-Methyl-D-erythritol 2,4-cyclodiphosphate + Reduced flavodoxin (R10859, EC 1.17.7.3). Catalysed by (E)-4-hydroxy-3-methylbut-2-enyl-diphosphate synthase: C0J29_10690.
(7) 1-Hydroxy-2-methyl-2-butenyl 4-diphosphate <=> Isopentenyl diphosphate. 1-Hydroxy-2-methyl-2-butenyl 4-diphosphate + 2 Reduced ferredoxin + 2 H+ <=> Isopentenyl diphosphate + 2 Oxidized ferredoxin + H2O (R05884, EC 1.17.7.4). Catalysed by 4-hydroxy-3-methylbut-2-en-1-yl diphosphate reductase: C0J29_23945.
(8) Isopentenyl diphosphate <=> Dimethylallyl diphosphate (R01123, EC 5.3.3.2). Catalysed by isopentenyl-diphosphate Delta-isomerase: C0J29_09695.

Siroheme biosynthesis, glutamyl-tRNA => siroheme (module M00846, complete in this genome):
(1) L-Glutamyl-tRNA(Glu) <=> (S)-4-Amino-5-oxopentanoate. L-Glutamyl-tRNA(Glu) + NADPH + H+ <=> (S)-4-Amino-5-oxopentanoate + tRNA(Glu) + NADP+ (R04109, EC 1.2.1.70). Catalysed by glutamyl-tRNA reductase: C0J29_04575.
(2) (S)-4-Amino-5-oxopentanoate <=> 5-Aminolevulinate. 5-Aminolevulinate <=> (S)-4-Amino-5-oxopentanoate (R02272, EC 5.4.3.8). Catalysed by glutamate-1-semialdehyde 2,1-aminomutase: hemL (C0J29_04700).
(3) 5-Aminolevulinate <=> Porphobilinogen. 2 5-Aminolevulinate <=> Porphobilinogen + 2 H2O (R00036, EC 4.2.1.24). Catalysed by porphobilinogen synthase: C0J29_04590.
(4) Porphobilinogen <=> Hydroxymethylbilane. 4 Porphobilinogen + H2O <=> Hydroxymethylbilane + 4 Ammonia (R00084, EC 2.5.1.61). Catalysed by hydroxymethylbilane synthase: C0J29_04580.
(5) Hydroxymethylbilane <=> Uroporphyrinogen III. Hydroxymethylbilane <=> Uroporphyrinogen III + H2O (R03165, EC 4.2.1.75). Catalysed by uroporphyrinogen-III synthase: C0J29_02925; uroporphyrinogen III methyltransferase / synthase: C0J29_04585.
(6) Uroporphyrinogen III <=> Precorrin 2. 2 S-Adenosyl-L-methionine + Uroporphyrinogen III <=> 2 S-Adenosyl-L-homocysteine + Precorrin 2 (R03194, EC 2.1.1.107). Catalysed by uroporphyrin-III C-methyltransferase / precorrin-2 dehydrogenase / sirohydrochlorin ferrochelatase: cobA (C0J29_10885); uroporphyrinogen III methyltransferase / synthase: C0J29_04585.
(7) Precorrin 2 <=> Sirohydrochlorin. Precorrin 2 + NAD+ <=> Sirohydrochlorin + NADH + H+ (R03947, EC 1.3.1.76). Catalysed by uroporphyrin-III C-methyltransferase / precorrin-2 dehydrogenase / sirohydrochlorin ferrochelatase: cobA.
(8) Sirohydrochlorin <=> Siroheme. Siroheme + 2 H+ <=> Fe2+ + Sirohydrochlorin (R02864, EC 4.99.1.4). Catalysed by uroporphyrin-III C-methyltransferase / precorrin-2 dehydrogenase / sirohydrochlorin ferrochelatase: cobA.

Glyoxylate cycle (module M00012, complete in this genome):
(1) Acetyl-CoA + Oxaloacetate <=> Citrate. Citrate + CoA <=> Acetyl-CoA + H2O + Oxaloacetate (R00351, EC 2.3.3.1). Catalysed by citrate synthase: C0J29_23755, C0J29_25485, C0J29_25525.
(2) Citrate <=> cis-Aconitate. Citrate <=> cis-Aconitate + H2O (R01325, EC 4.2.1.3). Catalysed by aconitate hydratase: acnA (C0J29_12940).
(3) cis-Aconitate <=> Isocitrate. Isocitrate <=> cis-Aconitate + H2O (R01900, EC 4.2.1.3). Catalysed by aconitate hydratase: acnA.
(4) Isocitrate <=> Glyoxylate. Isocitrate <=> Succinate + Glyoxylate (R00479, EC 4.1.3.1). Catalysed by isocitrate/methylisocitrate lyase: C0J29_04375, C0J29_16225.
(5) Acetyl-CoA + Glyoxylate <=> (S)-Malate. (S)-Malate + CoA <=> Acetyl-CoA + H2O + Glyoxylate (R00472, EC 2.3.3.9). Catalysed by malate synthase: C0J29_15625.
(6) (S)-Malate <=> Oxaloacetate. (S)-Malate + NAD+ <=> Oxaloacetate + NADH + H+ (R00342, EC 1.1.1.37). Catalysed by malate dehydrogenase: C0J29_23060.

Threonine biosynthesis, aspartate => homoserine => threonine (module M00018, complete in this genome):
(1) L-Aspartate <=> 4-Phospho-L-aspartate. ATP + L-Aspartate <=> ADP + 4-Phospho-L-aspartate (R00480, EC 2.7.2.4). Catalysed by aspartate kinase: C0J29_28840.
(2) 4-Phospho-L-aspartate <=> L-Aspartate 4-semialdehyde. L-Aspartate 4-semialdehyde + Orthophosphate + NADP+ <=> 4-Phospho-L-aspartate + NADPH + H+ (R02291, EC 1.2.1.11). Catalysed by aspartate-semialdehyde dehydrogenase: C0J29_28835.
(3) L-Aspartate 4-semialdehyde <=> L-Homoserine. L-Homoserine + NAD+ <=> L-Aspartate 4-semialdehyde + NADH + H+ (R01773, EC 1.1.1.3). Catalysed by homoserine dehydrogenase: C0J29_22525. Alternatively: L-Homoserine + NADP+ <=> L-Aspartate 4-semialdehyde + NADPH + H+ (R01775, EC 1.1.1.3). Catalysed by homoserine dehydrogenase: C0J29_22525.
(4) L-Homoserine <=> O-Phospho-L-homoserine. ATP + L-Homoserine <=> ADP + O-Phospho-L-homoserine (R01771, EC 2.7.1.39). Catalysed by homoserine kinase: C0J29_22515.
(5) O-Phospho-L-homoserine <=> L-Threonine. O-Phospho-L-homoserine + H2O <=> L-Threonine + Orthophosphate (R01466, EC 4.2.3.1). Catalysed by threonine synthase: C0J29_22520, C0J29_31590.

Lycopene biosynthesis, geranylgeranyl-PP => lycopene (module M00097, complete in this genome):
(1) Geranylgeranyl diphosphate <=> Prephytoene diphosphate. 2 Geranylgeranyl diphosphate <=> Diphosphate + Prephytoene diphosphate (R02065, EC 2.5.1.32). Catalysed by 15-cis-phytoene synthase: C0J29_09750.
(2) Prephytoene diphosphate <=> 15-cis-Phytoene. Prephytoene diphosphate <=> Diphosphate + 15-cis-Phytoene (R04218, EC 2.5.1.32). Catalysed by 15-cis-phytoene synthase: C0J29_09750.
(3) 15-cis-Phytoene <=> 15,9'-dicis-Phytofluene. Reaction R09653. No gene is listed for this step.
(4) 15,9'-dicis-Phytofluene <=> 9,15,9'-tricis-zeta-Carotene. Reaction R09654. No gene is listed for this step.
(5) 9,15,9'-tricis-zeta-Carotene <=> 9,9'-dicis-zeta-Carotene. Reaction R09655. No gene is listed for this step.
(6) 9,9'-dicis-zeta-Carotene <=> 7,9,9'-tricis-Neurosporene. Reaction R09656. No gene is listed for this step.
(7) 7,9,9'-tricis-Neurosporene <=> 7,9,7',9'-tetracis-Lycopene. Reaction R09658. No gene is listed for this step.
(8) 7,9,7',9'-tetracis-Lycopene <=> Lycopene. Reaction R07512. No gene is listed for this step.
(9) From the product of step 2: 15-cis-Phytoene <=> all-trans-Phytofluene. 15-cis-Phytoene + Acceptor <=> all-trans-Phytofluene + Reduced acceptor (R09692, EC 1.3.99.28, 1.3.99.29, 1.3.99.31). Catalysed by phytoene desaturase: C0J29_09755.
(10) all-trans-Phytofluene <=> all-trans-zeta-Carotene. all-trans-Phytofluene + Acceptor <=> all-trans-zeta-Carotene + Reduced acceptor (R04787, EC 1.3.99.28, 1.3.99.29, 1.3.99.31). Catalysed by phytoene desaturase: C0J29_09755.
(11) all-trans-zeta-Carotene <=> all-trans-Neurosporene. all-trans-zeta-Carotene + Reduced acceptor + Oxygen <=> all-trans-Neurosporene + 2 H2O + Acceptor (R04798, EC 1.3.99.26, 1.3.99.28, 1.3.99.31). Catalysed by phytoene desaturase: C0J29_09755.
(12) all-trans-Neurosporene <=> Lycopene. all-trans-Neurosporene + Reduced acceptor + Oxygen <=> Lycopene + Acceptor + 2 H2O (R04800, EC 1.3.99.26, 1.3.99.31). Catalysed by phytoene desaturase: C0J29_09755.

Ornithine-ammonia cycle (module M00978, complete in this genome):
(1) Ammonia <=> L-Glutamine. ATP + L-Glutamate + Ammonia <=> ADP + Orthophosphate + L-Glutamine (R00253, EC 6.3.1.2). Catalysed by glutamine synthetase: glnA (C0J29_06285), C0J29_10720, C0J29_14850, C0J29_15950, glnA (C0J29_18375), C0J29_18435.
(2) L-Glutamine <=> Carbamoyl phosphate. 2 ATP + L-Glutamine + HCO3- + H2O <=> 2 ADP + Orthophosphate + L-Glutamate + Carbamoyl phosphate (R00575, EC 6.3.5.5). Catalysed by carbamoyl-phosphate synthase large subunit: carB (C0J29_12515); carbamoyl-phosphate synthase small subunit: C0J29_12510.
(3) Carbamoyl phosphate <=> L-Citrulline. Carbamoyl phosphate + L-Ornithine <=> Orthophosphate + L-Citrulline (R01398, EC 2.1.3.3). Catalysed by ornithine carbamoyltransferase: argF (C0J29_14075).
(4) L-Citrulline <=> N-(L-Arginino)succinate. ATP + L-Citrulline + L-Aspartate <=> AMP + Diphosphate + N-(L-Arginino)succinate (R01954, EC 6.3.4.5). Catalysed by argininosuccinate synthase: C0J29_14085.
(5) N-(L-Arginino)succinate <=> L-Arginine. N-(L-Arginino)succinate <=> Fumarate + L-Arginine (R01086, EC 4.3.2.1). Catalysed by argininosuccinate lyase: argH (C0J29_14090).
(6) L-Arginine <=> CO2 + Ammonia. L-Arginine + 2 H2O <=> L-Ornithine + CO2 + 2 Ammonia (R13308, EC 3.5.3.27). Catalysed by arginine dihydrolase: C0J29_20225.

Pantothenate biosynthesis, valine/L-aspartate => pantothenate (module M00119, complete in this genome):
(1) L-Valine <=> 3-Methyl-2-oxobutanoic acid. Reaction R01214 (C0J29_18290), as in step 5 of module M00019.
(2) 3-Methyl-2-oxobutanoic acid <=> 2-Dehydropantoate. 5,10-Methylenetetrahydrofolate + 3-Methyl-2-oxobutanoic acid + H2O <=> Tetrahydrofolate + 2-Dehydropantoate (R01226, EC 2.1.2.11). Catalysed by 3-methyl-2-oxobutanoate hydroxymethyltransferase: panB (C0J29_18455).
(3) 2-Dehydropantoate <=> (R)-Pantoate. (R)-Pantoate + NADP+ <=> 2-Dehydropantoate + NADPH + H+ (R02472, EC 1.1.1.169). Catalysed by 2-dehydropantoate 2-reductase: C0J29_04685, C0J29_12270.
(4) New starting compound: L-Aspartate <=> beta-Alanine. L-Aspartate <=> beta-Alanine + CO2 (R00489, EC 4.1.1.11, 4.1.1.15). Catalysed by aspartate 1-decarboxylase: C0J29_28050; glutamate decarboxylase: C0J29_06175.
(5) (R)-Pantoate + beta-Alanine <=> Pantothenate. ATP + (R)-Pantoate + beta-Alanine <=> AMP + Diphosphate + Pantothenate (R02473, EC 6.3.2.1). Catalysed by pantoate--beta-alanine ligase: C0J29_28055.

Leucine biosynthesis, 2-oxoisovalerate => 2-oxoisocaproate (module M00432, complete in this genome):
(1) 3-Methyl-2-oxobutanoic acid + Acetyl-CoA <=> alpha-Isopropylmalate. alpha-Isopropylmalate + CoA <=> Acetyl-CoA + 3-Methyl-2-oxobutanoic acid + H2O (R01213, EC 2.3.3.13). Catalysed by 2-isopropylmalate synthase: leuA (C0J29_28850).
(2) alpha-Isopropylmalate <=> (2R,3S)-3-Isopropylmalate. alpha-Isopropylmalate <=> 2-Isopropylmaleate + H2O (R03968, EC 4.2.1.33). Catalysed by 3-isopropylmalate/(R)-2-methylmalate dehydratase large subunit: leuC (C0J29_10075); 3-isopropylmalate/(R)-2-methylmalate dehydratase small subunit: leuD (C0J29_10080). Then: (2R,3S)-3-Isopropylmalate <=> 2-Isopropylmaleate + H2O (R04001, EC 4.2.1.33). Catalysed by 3-isopropylmalate/(R)-2-methylmalate dehydratase large subunit: leuC; 3-isopropylmalate/(R)-2-methylmalate dehydratase small subunit: leuD.
(3) (2R,3S)-3-Isopropylmalate => 4-Methyl-2-oxopentanoate. (2R,3S)-3-Isopropylmalate + NAD+ <=> (2S)-2-Isopropyl-3-oxosuccinate + NADH + H+ (R04426, EC 1.1.1.85). Catalysed by 3-isopropylmalate dehydrogenase: C0J29_10035. Then: 4-Methyl-2-oxopentanoate + CO2 <=> (2S)-2-Isopropyl-3-oxosuccinate (R01652). Non-enzymatic.

dTDP-L-Rha biosynthesis, Glc-1P => dTDP-L-Rha (module M00793, complete in this genome):
(1) D-Glucose 1-phosphate <=> dTDP-glucose. dTTP + D-Glucose 1-phosphate <=> Diphosphate + dTDP-glucose (R02328, EC 2.7.7.24). Catalysed by glucose-1-phosphate thymidylyltransferase: rfbA (C0J29_03475).
(2) dTDP-glucose <=> dTDP-4-oxo-6-deoxy-D-glucose. dTDP-glucose <=> dTDP-4-oxo-6-deoxy-D-glucose + H2O (R06513, EC 4.2.1.46). Catalysed by dTDP-glucose 4,6-dehydratase: rfbB (C0J29_06000).
(3) dTDP-4-oxo-6-deoxy-D-glucose <=> dTDP-4-dehydro-beta-L-rhamnose (R06514, EC 5.1.3.13). Catalysed by dTDP-4-dehydrorhamnose 3,5-epimerase: rfbC (C0J29_05995).
(4) dTDP-4-dehydro-beta-L-rhamnose <=> dTDP-L-rhamnose. dTDP-L-rhamnose + NADP+ <=> dTDP-4-dehydro-beta-L-rhamnose + NADPH + H+ (R02777, EC 1.1.1.133). Catalysed by dTDP-4-dehydrorhamnose reductase: rfbD (C0J29_07105).

C10-C20 isoprenoid biosynthesis, bacteria (module M00364, complete in this genome):
(1) Dimethylallyl diphosphate + Isopentenyl diphosphate <=> Geranyl diphosphate. Dimethylallyl diphosphate + Isopentenyl diphosphate <=> Diphosphate + Geranyl diphosphate (R01658, EC 2.5.1.1). Catalysed by geranylgeranyl diphosphate synthase, type I: C0J29_09760, C0J29_14955, C0J29_18100.
(2) Geranyl diphosphate + Isopentenyl diphosphate <=> trans,trans-Farnesyl diphosphate. Geranyl diphosphate + Isopentenyl diphosphate <=> Diphosphate + trans,trans-Farnesyl diphosphate (R02003, EC 2.5.1.10). Catalysed by geranylgeranyl diphosphate synthase, type I: C0J29_09760, C0J29_14955, C0J29_18100.
(3) trans,trans-Farnesyl diphosphate + Isopentenyl diphosphate <=> Geranylgeranyl diphosphate. trans,trans-Farnesyl diphosphate + Isopentenyl diphosphate <=> Diphosphate + Geranylgeranyl diphosphate (R02061, EC 2.5.1.29). Catalysed by geranylgeranyl diphosphate synthase, type I: C0J29_09760, C0J29_14955, C0J29_18100.

Ergothioneine biosynthesis, bacteria, histidine => ergothioneine (module M01062, complete in this genome):
(1) L-Glutamate + L-Cysteine => gamma-L-Glutamyl-L-cysteine. ATP + L-Glutamate + L-Cysteine <=> ADP + Orthophosphate + gamma-L-Glutamyl-L-cysteine (R00894, EC 6.3.2.2). Catalysed by glutamate---cysteine ligase: egtA (C0J29_28795).
(2) New starting compound: L-Histidine => Hercynine. L-Histidine + 3 S-Adenosyl-L-methionine + H+ <=> Hercynine + 3 S-Adenosyl-L-homocysteine (R01169, EC 2.1.1.44). Catalysed by L-histidine Nalpha-methyltransferase: egtD (C0J29_28780).
(3) gamma-L-Glutamyl-L-cysteine + Hercynine => gamma-L-Glutamyl-S-(hercyn-2-yl)-L-cysteine S-oxide. Hercynine + gamma-L-Glutamyl-L-cysteine + Oxygen <=> gamma-L-Glutamyl-S-(hercyn-2-yl)-L-cysteine S-oxide + H2O (R11013, EC 1.14.99.50). Catalysed by gamma-glutamyl hercynylcysteine S-oxide synthase: C0J29_28790.
(4) gamma-L-Glutamyl-S-(hercyn-2-yl)-L-cysteine S-oxide => S-(Hercyn-2-yl)-L-cysteine S-oxide. gamma-L-Glutamyl-S-(hercyn-2-yl)-L-cysteine S-oxide + H2O <=> S-(Hercyn-2-yl)-L-cysteine S-oxide + L-Glutamate (R11021, EC 3.5.1.118). Catalysed by gamma-glutamyl hercynylcysteine S-oxide hydrolase: egtC (C0J29_28785).
(5) S-(Hercyn-2-yl)-L-cysteine S-oxide => Ergothioneine. S-(Hercyn-2-yl)-L-cysteine S-oxide + Reduced acceptor <=> Ergothioneine + Pyruvate + Ammonia + Acceptor (R11023, EC 4.4.1.36). Catalysed by hercynylcysteine S-oxide lyase: egtE (C0J29_28775).

Cysteine biosynthesis, serine => cysteine (module M00021, complete in this genome):
(1) L-Serine <=> O-Acetyl-L-serine. L-Serine + Acetyl-CoA <=> O-Acetyl-L-serine + CoA (R00586, EC 2.3.1.30). Catalysed by serine O-acetyltransferase: cysE (C0J29_20365), C0J29_24700.
(2) O-Acetyl-L-serine + Hydrogen sulfide <=> L-Cysteine. O-Acetyl-L-serine + Hydrogen sulfide <=> L-Cysteine + Acetate (R00897, EC 2.5.1.47). Catalysed by cysteine synthase: cysK (C0J29_20360), C0J29_28485.

Heme biosynthesis, plants and bacteria, glutamate => heme (module M00121, partly present):
(1) L-Glutamate <=> L-Glutamyl-tRNA(Glu). tRNA(Glu) + L-Glutamate + ATP <=> L-Glutamyl-tRNA(Glu) + Diphosphate + AMP (R05578, EC 6.1.1.17). Catalysed by glutamyl-tRNA synthetase: C0J29_10050.
(2) L-Glutamyl-tRNA(Glu) <=> (S)-4-Amino-5-oxopentanoate. Reaction R04109 (C0J29_04575), as in step 1 of module M00846.
(3) (S)-4-Amino-5-oxopentanoate <=> 5-Aminolevulinate. Reaction R02272 (hemL), as in step 2 of module M00846.
(4) 5-Aminolevulinate <=> Porphobilinogen. Reaction R00036 (C0J29_04590), as in step 3 of module M00846.
(5) Porphobilinogen <=> Hydroxymethylbilane. Reaction R00084 (C0J29_04580), as in step 4 of module M00846.
(6) Hydroxymethylbilane <=> Uroporphyrinogen III. Reaction R03165 (C0J29_02925, C0J29_04585), as in step 5 of module M00846.
(7) Uroporphyrinogen III <=> Coproporphyrinogen III. Uroporphyrinogen III <=> Coproporphyrinogen III + 4 CO2 (R03197, EC 4.1.1.37). Catalysed by uroporphyrinogen decarboxylase: C0J29_11615.
(8) Coproporphyrinogen III <=> Protoporphyrinogen IX. Reaction R03220 or R06895. No gene is listed for this step.
(9) Protoporphyrinogen IX <=> Protoporphyrin. Protoporphyrinogen IX + 3 Oxygen <=> Protoporphyrin + 3 Hydrogen peroxide (R03222, EC 1.3.3.4). Catalysed by protoporphyrinogen/coproporphyrinogen III oxidase: C0J29_11620.
(10) Protoporphyrin <=> Heme. Protoporphyrin + Fe2+ <=> Heme + 2 H+ (R00310, EC 4.98.1.1). Catalysed by protoporphyrin/coproporphyrin ferrochelatase: C0J29_13000.

Riboflavin biosynthesis, plants and bacteria, GTP => riboflavin/FMN/FAD (module M00125, partly present):
(1) GTP <=> 2,5-Diamino-6-(5-phospho-D-ribosylamino)pyrimidin-4(3H)-one. GTP + 4 H2O <=> Formate + 2,5-Diamino-6-(5-phospho-D-ribosylamino)pyrimidin-4(3H)-one + 2 Orthophosphate (R00425, EC 3.5.4.25). Catalysed by 3,4-dihydroxy 2-butanone 4-phosphate synthase / GTP cyclohydrolase II: C0J29_12645, C0J29_16410.
(2) 2,5-Diamino-6-(5-phospho-D-ribosylamino)pyrimidin-4(3H)-one <=> 5-Amino-6-(5'-phosphoribosylamino)uracil. 2,5-Diamino-6-(5-phospho-D-ribosylamino)pyrimidin-4(3H)-one + H2O <=> 5-Amino-6-(5'-phosphoribosylamino)uracil + Ammonia (R03459, EC 3.5.4.26). Catalysed by diaminohydroxyphosphoribosylaminopyrimidine deaminase / 5-amino-6-(5-phosphoribosylamino)uracil reductase: ribD (C0J29_12625).
(3) 5-Amino-6-(5'-phosphoribosylamino)uracil <=> 5-Amino-6-(5'-phospho-D-ribitylamino)uracil. 5-Amino-6-(5'-phospho-D-ribitylamino)uracil + NADP+ <=> 5-Amino-6-(5'-phosphoribosylamino)uracil + NADPH + H+ (R03458, EC 1.1.1.193). Catalysed by diaminohydroxyphosphoribosylaminopyrimidine deaminase / 5-amino-6-(5-phosphoribosylamino)uracil reductase: ribD.
(4) 5-Amino-6-(5'-phospho-D-ribitylamino)uracil <=> 5-Amino-6-(1-D-ribitylamino)uracil. Reaction R07280. No gene is listed for this step.
(5) New starting compound: D-Ribulose 5-phosphate <=> L-3,4-Dihydroxybutan-2-one 4-phosphate. D-Ribulose 5-phosphate <=> L-3,4-Dihydroxybutan-2-one 4-phosphate + Formate (R07281, EC 4.1.99.12). Catalysed by 3,4-dihydroxy 2-butanone 4-phosphate synthase / GTP cyclohydrolase II: C0J29_12645, C0J29_16410.
(6) 5-Amino-6-(1-D-ribitylamino)uracil + L-3,4-Dihydroxybutan-2-one 4-phosphate <=> 6,7-Dimethyl-8-(D-ribityl)lumazine. 5-Amino-6-(1-D-ribitylamino)uracil + L-3,4-Dihydroxybutan-2-one 4-phosphate <=> 6,7-Dimethyl-8-(D-ribityl)lumazine + 2 H2O + Orthophosphate (R04457, EC 2.5.1.78). Catalysed by 6,7-dimethyl-8-ribityllumazine synthase: C0J29_12650.
(7) 6,7-Dimethyl-8-(D-ribityl)lumazine <=> Riboflavin. 2 6,7-Dimethyl-8-(D-ribityl)lumazine <=> Riboflavin + 5-Amino-6-(1-D-ribitylamino)uracil (R00066, EC 2.5.1.9). Catalysed by riboflavin synthase: C0J29_12640.
(8) Riboflavin <=> FMN. ATP + Riboflavin <=> ADP + FMN (R00549, EC 2.7.1.26). Catalysed by riboflavin kinase / FMN adenylyltransferase: C0J29_11025.
(9) FMN <=> FAD. ATP + FMN <=> Diphosphate + FAD (R00161, EC 2.7.7.2). Catalysed by riboflavin kinase / FMN adenylyltransferase: C0J29_11025.

Menaquinone biosynthesis, chorismate (+ polyprenyl-PP) => menaquinol (module M00116, partly present):
(1) Chorismate <=> Isochorismate (R01717, EC 5.4.4.2). Catalysed by isochorismate synthase: C0J29_07520.
(2) Isochorismate <=> 2-Succinyl-5-enolpyruvyl-6-hydroxy-3-cyclohexene-1-carboxylate. Isochorismate + 2-Oxoglutarate <=> 2-Succinyl-5-enolpyruvyl-6-hydroxy-3-cyclohexene-1-carboxylate + CO2 (R08165, EC 2.2.1.9). Catalysed by 2-succinyl-5-enolpyruvyl-6-hydroxy-3-cyclohexene-1-carboxylate synthase: C0J29_04895.
(3) 2-Succinyl-5-enolpyruvyl-6-hydroxy-3-cyclohexene-1-carboxylate <=> (1R,6R)-6-Hydroxy-2-succinylcyclohexa-2,4-diene-1-carboxylate. Reaction R08166. No gene is listed for this step.
(4) (1R,6R)-6-Hydroxy-2-succinylcyclohexa-2,4-diene-1-carboxylate <=> 2-Succinylbenzoate. 2-Succinylbenzoate + H2O <=> (1R,6R)-6-Hydroxy-2-succinylcyclohexa-2,4-diene-1-carboxylate (R04031, EC 4.2.1.113). Catalysed by o-succinylbenzoate synthase: C0J29_04875.
(5) 2-Succinylbenzoate <=> 2-Succinylbenzoyl-CoA. ATP + 2-Succinylbenzoate + CoA <=> AMP + Diphosphate + 2-Succinylbenzoyl-CoA (R04030, EC 6.2.1.26). Catalysed by o-succinylbenzoate---CoA ligase: C0J29_04810.
(6) 2-Succinylbenzoyl-CoA <=> 1,4-Dihydroxy-2-naphthoyl-CoA. 2-Succinylbenzoyl-CoA <=> 1,4-Dihydroxy-2-naphthoyl-CoA + H2O (R07263, EC 4.1.3.36). Catalysed by naphthoate synthase: C0J29_04850.
(7) 1,4-Dihydroxy-2-naphthoyl-CoA <=> 1,4-Dihydroxy-2-naphthoate. 1,4-Dihydroxy-2-naphthoyl-CoA + H2O <=> 1,4-Dihydroxy-2-naphthoate + CoA (R07262, EC 3.1.2.28). Catalysed by 1,4-dihydroxy-2-naphthoyl-CoA hydrolase: C0J29_15660, C0J29_32430.
(8) 1,4-Dihydroxy-2-naphthoate + all-trans-Polyprenyl diphosphate <=> Demethylmenaquinol. all-trans-Polyprenyl diphosphate + 1,4-Dihydroxy-2-naphthoate <=> Demethylmenaquinol + Diphosphate + CO2 (R10757, EC 2.5.1.74). Catalysed by 1,4-dihydroxy-2-naphthoate polyprenyltransferase: C0J29_04750.
(9) Demethylmenaquinol <=> Menaquinol. Demethylmenaquinol + S-Adenosyl-L-methionine <=> Menaquinol + S-Adenosyl-L-homocysteine (R09736, EC 2.1.1.163). Catalysed by demethylmenaquinone methyltransferase / 2-methoxy-6-polyprenyl-1,4-benzoquinol methylase: C0J29_04915.

Lysine biosynthesis, DAP aminotransferase pathway, aspartate => lysine (module M00527, partly present):
(1) L-Aspartate <=> 4-Phospho-L-aspartate. Reaction R00480 (C0J29_28840), as in step 1 of module M00018.
(2) 4-Phospho-L-aspartate <=> L-Aspartate 4-semialdehyde. Reaction R02291 (C0J29_28835), as in step 2 of module M00018.
(3) L-Aspartate 4-semialdehyde <=> (2S,4S)-4-Hydroxy-2,3,4,5-tetrahydrodipicolinate. L-Aspartate 4-semialdehyde + Pyruvate <=> (2S,4S)-4-Hydroxy-2,3,4,5-tetrahydrodipicolinate + H2O (R10147, EC 4.3.3.7). Catalysed by 4-hydroxy-tetrahydrodipicolinate synthase: dapA (C0J29_11245), C0J29_12250, C0J29_22135.
(4) (2S,4S)-4-Hydroxy-2,3,4,5-tetrahydrodipicolinate <=> 2,3,4,5-Tetrahydrodipicolinate. 2,3,4,5-Tetrahydrodipicolinate + NAD+ + H2O <=> (2S,4S)-4-Hydroxy-2,3,4,5-tetrahydrodipicolinate + NADH + H+ (R04198, EC 1.17.1.8). Catalysed by 4-hydroxy-tetrahydrodipicolinate reductase: C0J29_08860, C0J29_11090. Alternatively: 2,3,4,5-Tetrahydrodipicolinate + NADP+ + H2O <=> (2S,4S)-4-Hydroxy-2,3,4,5-tetrahydrodipicolinate + NADPH + H+ (R04199, EC 1.17.1.8). Catalysed by 4-hydroxy-tetrahydrodipicolinate reductase: C0J29_08860, C0J29_11090.
(5) 2,3,4,5-Tetrahydrodipicolinate <=> LL-2,6-Diaminoheptanedioate. Reaction R07613. No gene is listed for this step.
(6) LL-2,6-Diaminoheptanedioate <=> meso-2,6-Diaminoheptanedioate (R02735, EC 5.1.1.7). Catalysed by diaminopimelate epimerase: C0J29_11380.
(7) meso-2,6-Diaminoheptanedioate <=> L-Lysine. meso-2,6-Diaminoheptanedioate <=> L-Lysine + CO2 (R00451, EC 4.1.1.20). Catalysed by diaminopimelate decarboxylase: lysA (C0J29_22530).

Shikimate pathway, phosphoenolpyruvate + erythrose-4P => chorismate (module M00022, partly present):
(1) Phosphoenolpyruvate + D-Erythrose 4-phosphate <=> 2-Dehydro-3-deoxy-D-arabino-heptonate 7-phosphate. Phosphoenolpyruvate + D-Erythrose 4-phosphate + H2O <=> 2-Dehydro-3-deoxy-D-arabino-heptonate 7-phosphate + Orthophosphate (R01826, EC 2.5.1.54). Catalysed by 3-deoxy-7-phosphoheptulonate synthase: C0J29_18120.
(2) 2-Dehydro-3-deoxy-D-arabino-heptonate 7-phosphate <=> 3-Dehydroquinate. 2-Dehydro-3-deoxy-D-arabino-heptonate 7-phosphate <=> 3-Dehydroquinate + Orthophosphate (R03083, EC 4.2.3.4). Catalysed by 3-dehydroquinate synthase: C0J29_12405.
(3) 3-Dehydroquinate <=> 3-Dehydroshikimate. 3-Dehydroquinate <=> 3-Dehydroshikimate + H2O (R03084, EC 4.2.1.10). Catalysed by 3-dehydroquinate dehydratase II: aroQ (C0J29_12410).
(4) 3-Dehydroshikimate <=> Shikimate. Reaction R02413. No gene is listed for this step.
(5) Shikimate <=> Shikimate 3-phosphate. ATP + Shikimate <=> ADP + Shikimate 3-phosphate (R02412, EC 2.7.1.71). Catalysed by shikimate kinase: C0J29_12400.
(6) Shikimate 3-phosphate <=> 5-O-(1-Carboxyvinyl)-3-phosphoshikimate. Phosphoenolpyruvate + Shikimate 3-phosphate <=> Orthophosphate + 5-O-(1-Carboxyvinyl)-3-phosphoshikimate (R03460, EC 2.5.1.19). Catalysed by 3-phosphoshikimate 1-carboxyvinyltransferase: aroA (C0J29_07420).
(7) 5-O-(1-Carboxyvinyl)-3-phosphoshikimate <=> Chorismate. 5-O-(1-Carboxyvinyl)-3-phosphoshikimate <=> Chorismate + Orthophosphate (R01714, EC 4.2.3.5). Catalysed by chorismate synthase: C0J29_12395.

Tryptophan biosynthesis, chorismate => tryptophan (module M00023, partly present):
(1) Chorismate <=> Anthranilate. Chorismate + Ammonia <=> Anthranilate + Pyruvate + H2O (R00985, EC 4.1.3.27). Catalysed by anthranilate synthase component I: C0J29_13650. Alternatively: Chorismate + L-Glutamine <=> Anthranilate + Pyruvate + L-Glutamate (R00986, EC 4.1.3.27). Catalysed by anthranilate synthase component I: C0J29_13650.
(2) Anthranilate <=> N-(5-Phospho-D-ribosyl)anthranilate. N-(5-Phospho-D-ribosyl)anthranilate + Diphosphate <=> Anthranilate + 5-Phospho-alpha-D-ribose 1-diphosphate (R01073, EC 2.4.2.18). Catalysed by anthranilate phosphoribosyltransferase: trpD (C0J29_18195).
(3) N-(5-Phospho-D-ribosyl)anthranilate <=> 1-(2-Carboxyphenylamino)-1-deoxy-D-ribulose 5-phosphate (R03509, EC 5.3.1.24). Catalysed by phosphoribosyl isomerase A: C0J29_13615.
(4) 1-(2-Carboxyphenylamino)-1-deoxy-D-ribulose 5-phosphate <=> Indoleglycerol phosphate. 1-(2-Carboxyphenylamino)-1-deoxy-D-ribulose 5-phosphate <=> Indoleglycerol phosphate + CO2 + H2O (R03508, EC 4.1.1.48). Catalysed by indole-3-glycerol phosphate synthase: C0J29_13660.
(5) Indoleglycerol phosphate <=> L-Tryptophan. L-Serine + Indoleglycerol phosphate <=> L-Tryptophan + D-Glyceraldehyde 3-phosphate + H2O (R02722, EC 4.2.1.20). Catalysed by tryptophan synthase alpha chain: C0J29_13670; tryptophan synthase beta chain: trpB (C0J29_13665).

Trehalose biosynthesis, D-glucose-1P => trehalose (module M00565, partly present):
(1) D-Glucose 1-phosphate <=> ADP-glucose. ATP + D-Glucose 1-phosphate <=> Diphosphate + ADP-glucose (R00948, EC 2.7.7.27). Catalysed by glucose-1-phosphate adenylyltransferase: glgC (C0J29_23195).
(2) ADP-glucose <=> Amylose. Reaction R02421. No gene is listed for this step.
